Latilactobacillus_sakei_ELA214065__testmultiplegenomes_RAST_fbamodel_SEED_model (TheMEMOLab/SalmonMicrobialGenomeAtlas_SMGA): Transport (part 1 of 2)
Organism: Latilactobacillus sakei
138 reactions and 91 genes.
The model file names no subsystems; reactions are grouped by the subsystem or pathway that their identifiers have in BiGG, VMH, KEGG or MetaCyc, so a group may be only a fragment of its pathway.

1. phosphate transporting ATPase, EC 3.6.3.27, 3.A.1.7.-, 7.3.2.1
   H2O [cytosol_0] + ATP [cytosol_0] + Phosphate [extracellular_0] => ADP [cytosol_0] + 2 Phosphate [cytosol_0] + H+ [cytosol_0]
   Genes: (Latilactobacillus_sakei_ELA214065__testmultiplegenomes.RAST.CDS.660 or Latilactobacillus_sakei_ELA214065__testmultiplegenomes.RAST.CDS.556) or Latilactobacillus_sakei_ELA214065__testmultiplegenomes.RAST.CDS.659 or (Latilactobacillus_sakei_ELA214065__testmultiplegenomes.RAST.CDS.657 or Latilactobacillus_sakei_ELA214065__testmultiplegenomes.RAST.CDS.656) or (Latilactobacillus_sakei_ELA214065__testmultiplegenomes.RAST.CDS.1373 or Latilactobacillus_sakei_ELA214065__testmultiplegenomes.RAST.CDS.781) or Latilactobacillus_sakei_ELA214065__testmultiplegenomes.RAST.CDS.658

2. D glucose transport via PEP Pyr PTS
   D-Glucose [extracellular_0] + Phosphoenolpyruvate [cytosol_0] => Pyruvate [cytosol_0] + D-glucose-6-phosphate [cytosol_0]
   Genes: Latilactobacillus_sakei_ELA214065__testmultiplegenomes.RAST.CDS.1467 or Latilactobacillus_sakei_ELA214065__testmultiplegenomes.RAST.CDS.1468

3. salicin transport via PEP:Pyr PTS
   Phosphoenolpyruvate [cytosol_0] + Salicin [extracellular_0] <=> Pyruvate [cytosol_0] + Salicin-6P [cytosol_0]
   Genes: Latilactobacillus_sakei_ELA214065__testmultiplegenomes.RAST.CDS.1467

4. D-glucosamine transport via PEP:Pyr PTS
   Phosphoenolpyruvate [cytosol_0] + GLUM [extracellular_0] <=> Pyruvate [cytosol_0] + D-Glucosamine phosphate [cytosol_0]
   Genes: Latilactobacillus_sakei_ELA214065__testmultiplegenomes.RAST.CDS.1467

5. D-fructose transport via PEP:Pyr PTS
   Phosphoenolpyruvate [cytosol_0] + D-Fructose [extracellular_0] <=> Pyruvate [cytosol_0] + D-fructose-1-phosphate [cytosol_0]
   Genes: Latilactobacillus_sakei_ELA214065__testmultiplegenomes.RAST.CDS.143 or Latilactobacillus_sakei_ELA214065__testmultiplegenomes.RAST.CDS.1467 or Latilactobacillus_sakei_ELA214065__testmultiplegenomes.RAST.CDS.143 or Latilactobacillus_sakei_ELA214065__testmultiplegenomes.RAST.CDS.143

6. mannitol transport via PEP:Pyr PTS
   Phosphoenolpyruvate [cytosol_0] + D-Mannitol [extracellular_0] <=> Pyruvate [cytosol_0] + D-mannitol-1-phosphate [cytosol_0]
   Genes: Latilactobacillus_sakei_ELA214065__testmultiplegenomes.RAST.CDS.1467

7. maltose transport via PEP:Pyr PTS
   Phosphoenolpyruvate [cytosol_0] + Maltose [extracellular_0] <=> Pyruvate [cytosol_0] + maltose-6-phosphate [cytosol_0]
   Genes: Latilactobacillus_sakei_ELA214065__testmultiplegenomes.RAST.CDS.1467

8. sucrose transport via PEP:Pyr PTS
   Phosphoenolpyruvate [cytosol_0] + Sucrose [extracellular_0] <=> Pyruvate [cytosol_0] + 6-Phosphosucrose [cytosol_0]
   Genes: Latilactobacillus_sakei_ELA214065__testmultiplegenomes.RAST.CDS.505 or Latilactobacillus_sakei_ELA214065__testmultiplegenomes.RAST.CDS.505 or Latilactobacillus_sakei_ELA214065__testmultiplegenomes.RAST.CDS.1467 or Latilactobacillus_sakei_ELA214065__testmultiplegenomes.RAST.CDS.505

9. Galactitol transport via PEP:Pyr PTS
   Phosphoenolpyruvate [cytosol_0] + Dulcose [extracellular_0] <=> Pyruvate [cytosol_0] + Galactitol 1-phosphate [cytosol_0]
   Genes: Latilactobacillus_sakei_ELA214065__testmultiplegenomes.RAST.CDS.1467

10. N-Acetyl-D-glucosamine transport via PEP:Pyr PTS
   Phosphoenolpyruvate [cytosol_0] + N-Acetyl-D-glucosamine [extracellular_0] <=> Pyruvate [cytosol_0] + N-Acetyl-D-glucosamine 6-phosphate [cytosol_0]
   Genes: Latilactobacillus_sakei_ELA214065__testmultiplegenomes.RAST.CDS.1210 and Latilactobacillus_sakei_ELA214065__testmultiplegenomes.RAST.CDS.1467

11. arbutin transport via PEP:Pyr PTS
   Phosphoenolpyruvate [cytosol_0] + Ursin [extracellular_0] <=> Pyruvate [cytosol_0] + Arbutin-6P [cytosol_0]
   Genes: Latilactobacillus_sakei_ELA214065__testmultiplegenomes.RAST.CDS.1467

12. D-sorbitol transport via PEP:Pyr PTS (periplasm)
   Phosphoenolpyruvate [cytosol_0] + Sorbitol [extracellular_0] <=> Pyruvate [cytosol_0] + Sorbitol 6-phosphate [cytosol_0]
   Genes: Latilactobacillus_sakei_ELA214065__testmultiplegenomes.RAST.CDS.1467

13. D-mannose transport via PEP:Pyr PTS
   Phosphoenolpyruvate [cytosol_0] + D-Mannose [extracellular_0] <=> Pyruvate [cytosol_0] + D-mannose-6-phosphate [cytosol_0]
   Genes: Latilactobacillus_sakei_ELA214065__testmultiplegenomes.RAST.CDS.944 or Latilactobacillus_sakei_ELA214065__testmultiplegenomes.RAST.CDS.1467 or Latilactobacillus_sakei_ELA214065__testmultiplegenomes.RAST.CDS.942 or Latilactobacillus_sakei_ELA214065__testmultiplegenomes.RAST.CDS.942 or Latilactobacillus_sakei_ELA214065__testmultiplegenomes.RAST.CDS.943

14. trehalose transport via PEP:Pyr PTS
   Phosphoenolpyruvate [cytosol_0] + TRHL [extracellular_0] <=> Pyruvate [cytosol_0] + Trehalose 6-phosphate [cytosol_0]
   Genes: Latilactobacillus_sakei_ELA214065__testmultiplegenomes.RAST.CDS.1212 or Latilactobacillus_sakei_ELA214065__testmultiplegenomes.RAST.CDS.1212 or Latilactobacillus_sakei_ELA214065__testmultiplegenomes.RAST.CDS.1212 or Latilactobacillus_sakei_ELA214065__testmultiplegenomes.RAST.CDS.1467

15. cellobiose transport via PEP:Pyr PTS
   Phosphoenolpyruvate [cytosol_0] + CELB [extracellular_0] <=> Pyruvate [cytosol_0] + cellobiose 6-phoshate [cytosol_0]
   Genes: Latilactobacillus_sakei_ELA214065__testmultiplegenomes.RAST.CDS.1074 or (Latilactobacillus_sakei_ELA214065__testmultiplegenomes.RAST.CDS.247 or Latilactobacillus_sakei_ELA214065__testmultiplegenomes.RAST.CDS.1462) or Latilactobacillus_sakei_ELA214065__testmultiplegenomes.RAST.CDS.1545

16. O2 transport via diffusion
   O2 [extracellular_0] => O2 [cytosol_0]
   Genes: unknown gene

17. CO2 transporter via diffusion
   CO2 [extracellular_0] <=> CO2 [cytosol_0]
   Genes: unknown gene

18. Methane Transport
   Methane [extracellular_0] <=> Methane [cytosol_0]
   Genes: unknown gene

19. Proton sodium antiport
   2 H+ [cytosol_0] + Na+ [extracellular_0] <=> 2 H+ [extracellular_0] + Na+ [cytosol_0]
   Genes: (Latilactobacillus_sakei_ELA214065__testmultiplegenomes.RAST.CDS.1616 or Latilactobacillus_sakei_ELA214065__testmultiplegenomes.RAST.CDS.1867 or Latilactobacillus_sakei_ELA214065__testmultiplegenomes.RAST.CDS.1342 or Latilactobacillus_sakei_ELA214065__testmultiplegenomes.RAST.CDS.1617 or Latilactobacillus_sakei_ELA214065__testmultiplegenomes.RAST.CDS.1697 or Latilactobacillus_sakei_ELA214065__testmultiplegenomes.RAST.CDS.1866) or (Latilactobacillus_sakei_ELA214065__testmultiplegenomes.RAST.CDS.1697 or Latilactobacillus_sakei_ELA214065__testmultiplegenomes.RAST.CDS.1866 or Latilactobacillus_sakei_ELA214065__testmultiplegenomes.RAST.CDS.1617 or Latilactobacillus_sakei_ELA214065__testmultiplegenomes.RAST.CDS.1867 or Latilactobacillus_sakei_ELA214065__testmultiplegenomes.RAST.CDS.1342 or Latilactobacillus_sakei_ELA214065__testmultiplegenomes.RAST.CDS.1616) or Latilactobacillus_sakei_ELA214065__testmultiplegenomes.RAST.CDS.1362 or Latilactobacillus_sakei_ELA214065__testmultiplegenomes.RAST.CDS.234 or Latilactobacillus_sakei_ELA214065__testmultiplegenomes.RAST.CDS.1003 or Latilactobacillus_sakei_ELA214065__testmultiplegenomes.RAST.CDS.1002 or Latilactobacillus_sakei_ELA214065__testmultiplegenomes.RAST.CDS.1004 or Latilactobacillus_sakei_ELA214065__testmultiplegenomes.RAST.CDS.1489

20. hydrogen transport via diffusion (extracellular to periplasm)
   H2 [cytosol_0] <=> H2 [extracellular_0]
   Genes: unknown gene

21. H2Ot5
   H2O [extracellular_0] <=> H2O [cytosol_0]
   Genes: Latilactobacillus_sakei_ELA214065__testmultiplegenomes.RAST.CDS.885

22. acetate reversible transport via proton symport, EC 2.A.1.13.-
   H+ [cytosol_0] + Acetate [cytosol_0] => H+ [extracellular_0] + Acetate [extracellular_0]
   Genes: unknown gene

23. L-methionine R-oxide transport via ABC system
   H2O [cytosol_0] + ATP [cytosol_0] + L-methionine R-oxide [extracellular_0] => ADP [cytosol_0] + Phosphate [cytosol_0] + H+ [cytosol_0] + L-methionine R-oxide [cytosol_0]
   Genes: Latilactobacillus_sakei_ELA214065__testmultiplegenomes.RAST.CDS.1129 and Latilactobacillus_sakei_ELA214065__testmultiplegenomes.RAST.CDS.1128

24. Lead (Pb+2) ABC transporter
   H2O [cytosol_0] + ATP [cytosol_0] + Pb [cytosol_0] => ADP [cytosol_0] + Phosphate [cytosol_0] + H+ [cytosol_0] + Pb [extracellular_0]
   Genes: Latilactobacillus_sakei_ELA214065__testmultiplegenomes.RAST.CDS.1433 or Latilactobacillus_sakei_ELA214065__testmultiplegenomes.RAST.CDS.67 or Latilactobacillus_sakei_ELA214065__testmultiplegenomes.RAST.CDS.24 or Latilactobacillus_sakei_ELA214065__testmultiplegenomes.RAST.CDS.1465 or Latilactobacillus_sakei_ELA214065__testmultiplegenomes.RAST.CDS.510

25. oligopeptide transporting ATPase, EC 3.6.3.23, 3.A.1.5.-
   H2O [cytosol_0] + ATP [cytosol_0] + L-alanylglycine [extracellular_0] => ADP [cytosol_0] + Phosphate [cytosol_0] + H+ [cytosol_0] + L-alanylglycine [cytosol_0]
   Genes: Latilactobacillus_sakei_ELA214065__testmultiplegenomes.RAST.CDS.466

26. Dipeptide transport via ABC system (ala-thr), EC 3.A.1.5.-
   H2O [cytosol_0] + ATP [cytosol_0] + ala-L-Thr-L [extracellular_0] => ADP [cytosol_0] + Phosphate [cytosol_0] + H+ [cytosol_0] + ala-L-Thr-L [cytosol_0]
   Genes: Latilactobacillus_sakei_ELA214065__testmultiplegenomes.RAST.CDS.466

27. Dipeptide transport via ABC system (ala-glu), EC 3.A.1.5.-
   H2O [cytosol_0] + ATP [cytosol_0] + ala-L-glu-L [extracellular_0] => ADP [cytosol_0] + Phosphate [cytosol_0] + H+ [cytosol_0] + ala-L-glu-L [cytosol_0]
   Genes: Latilactobacillus_sakei_ELA214065__testmultiplegenomes.RAST.CDS.466

28. Cadmium translocating P type ATPase, EC 3.6.3.3, 3.6.3.46, 3.A.3.-.-
   H2O [cytosol_0] + ATP [cytosol_0] + Cd2+ [cytosol_0] => ADP [cytosol_0] + Phosphate [cytosol_0] + H+ [cytosol_0] + Cd2+ [extracellular_0]
   Genes: Latilactobacillus_sakei_ELA214065__testmultiplegenomes.RAST.CDS.510 or Latilactobacillus_sakei_ELA214065__testmultiplegenomes.RAST.CDS.1465 or Latilactobacillus_sakei_ELA214065__testmultiplegenomes.RAST.CDS.24 or Latilactobacillus_sakei_ELA214065__testmultiplegenomes.RAST.CDS.67 or Latilactobacillus_sakei_ELA214065__testmultiplegenomes.RAST.CDS.1433

29. Cob(1)alamin transport via ABC system (periplasm), EC 3.6.3.33
   H2O [cytosol_0] + ATP [cytosol_0] + Cbl [extracellular_0] => ADP [cytosol_0] + Phosphate [cytosol_0] + H+ [cytosol_0] + Cbl [cytosol_0]
   Genes: Latilactobacillus_sakei_ELA214065__testmultiplegenomes.RAST.CDS.4

30. glycerol-3-phosphate transport in via proton symport
   H+ [extracellular_0] + Glycerol-3-phosphate [extracellular_0] <=> H+ [cytosol_0] + Glycerol-3-phosphate [cytosol_0]
   Genes: Latilactobacillus_sakei_ELA214065__testmultiplegenomes.RAST.CDS.1904

31. L-arabinose transport via proton symport
   H+ [extracellular_0] + L-Arabinose [extracellular_0] <=> H+ [cytosol_0] + L-Arabinose [cytosol_0]
   Genes: Latilactobacillus_sakei_ELA214065__testmultiplegenomes.RAST.CDS.899

32. oligopeptide transporting ATPase, EC 3.6.3.23, 3.A.1.5.-
   H2O [cytosol_0] + ATP [cytosol_0] + Cys-Gly [extracellular_0] => ADP [cytosol_0] + Phosphate [cytosol_0] + H+ [cytosol_0] + Cys-Gly [cytosol_0]
   Genes: Latilactobacillus_sakei_ELA214065__testmultiplegenomes.RAST.CDS.466

33. D gluconate transport via proton symport reversible
   H+ [extracellular_0] + GLCN [extracellular_0] <=> H+ [cytosol_0] + GLCN [cytosol_0]
   Genes: Latilactobacillus_sakei_ELA214065__testmultiplegenomes.RAST.CDS.484

34. arginine/ornithine antiporter (periplasm)
   L-Arginine [extracellular_0] + Ornithine [cytosol_0] <=> L-Arginine [cytosol_0] + Ornithine [extracellular_0]
   Genes: Latilactobacillus_sakei_ELA214065__testmultiplegenomes.RAST.CDS.1731 or Latilactobacillus_sakei_ELA214065__testmultiplegenomes.RAST.CDS.314 or Latilactobacillus_sakei_ELA214065__testmultiplegenomes.RAST.CDS.145 or Latilactobacillus_sakei_ELA214065__testmultiplegenomes.RAST.CDS.1095 or Latilactobacillus_sakei_ELA214065__testmultiplegenomes.RAST.CDS.1097

35. ARGt2
   H+ [extracellular_0] + L-Arginine [extracellular_0] <=> L-Arginine [cytosol_0] + H+ [cytosol_0]
   Genes: unknown gene

36. potassium irreversible transport via proton symporter, EC 2.A.37.-.-
   H+ [extracellular_0] + K+ [extracellular_0] <=> H+ [cytosol_0] + K+ [cytosol_0]
   Genes: Latilactobacillus_sakei_ELA214065__testmultiplegenomes.RAST.CDS.1181

37. oligopeptide transporting ATPase, EC 3.6.3.23, 3.A.1.5.-
   H2O [cytosol_0] + ATP [cytosol_0] + Gly-Met [extracellular_0] => ADP [cytosol_0] + Phosphate [cytosol_0] + H+ [cytosol_0] + Gly-Met [cytosol_0]
   Genes: Latilactobacillus_sakei_ELA214065__testmultiplegenomes.RAST.CDS.466

38. nonpolar amino acid transporting ATPase, EC 3.6.3.22
   H2O [cytosol_0] + ATP [cytosol_0] + L-Methionine [extracellular_0] => ADP [cytosol_0] + Phosphate [cytosol_0] + L-Methionine [cytosol_0] + H+ [cytosol_0]
   Genes: (Latilactobacillus_sakei_ELA214065__testmultiplegenomes.RAST.CDS.1129 and Latilactobacillus_sakei_ELA214065__testmultiplegenomes.RAST.CDS.1128) or Latilactobacillus_sakei_ELA214065__testmultiplegenomes.RAST.CDS.1130

39. L-methionine reversible transport via proton symport
   H+ [extracellular_0] + L-Methionine [extracellular_0] <=> H+ [cytosol_0] + L-Methionine [cytosol_0]
   Genes: unknown gene

40. Transport of citrate extracellular, EC 2.A.1.6.-
   H+ [extracellular_0] + Citrate [extracellular_0] <=> H+ [cytosol_0] + Citrate [cytosol_0]
   Genes: Latilactobacillus_sakei_ELA214065__testmultiplegenomes.RAST.CDS.1241

41. Choline ABC transport
   H2O [cytosol_0] + ATP [cytosol_0] + Choline sulfate [extracellular_0] => ADP [cytosol_0] + Phosphate [cytosol_0] + H+ [cytosol_0] + Choline sulfate [cytosol_0]
   Genes: Latilactobacillus_sakei_ELA214065__testmultiplegenomes.RAST.CDS.1001

42. zinc transport via ABC system, EC 3.A.1.15.-, 7.2.2.s
   H2O [cytosol_0] + ATP [cytosol_0] + Zn2+ [extracellular_0] => ADP [cytosol_0] + Phosphate [cytosol_0] + Zn2+ [cytosol_0] + H+ [cytosol_0]
   Genes: Latilactobacillus_sakei_ELA214065__testmultiplegenomes.RAST.CDS.467 or Latilactobacillus_sakei_ELA214065__testmultiplegenomes.RAST.CDS.469 or Latilactobacillus_sakei_ELA214065__testmultiplegenomes.RAST.CDS.468

43. choline transport via ABC system
   H2O [cytosol_0] + ATP [cytosol_0] + Choline [extracellular_0] => ADP [cytosol_0] + Phosphate [cytosol_0] + H+ [cytosol_0] + Choline [cytosol_0]
   Genes: Latilactobacillus_sakei_ELA214065__testmultiplegenomes.RAST.CDS.1003 or Latilactobacillus_sakei_ELA214065__testmultiplegenomes.RAST.CDS.1001 or Latilactobacillus_sakei_ELA214065__testmultiplegenomes.RAST.CDS.1002 or Latilactobacillus_sakei_ELA214065__testmultiplegenomes.RAST.CDS.1004

44. choline transport via proton symport (periplasm)
   H+ [extracellular_0] + Choline [extracellular_0] <=> H+ [cytosol_0] + Choline [cytosol_0]
   Genes: Latilactobacillus_sakei_ELA214065__testmultiplegenomes.RAST.CDS.1895 or Latilactobacillus_sakei_ELA214065__testmultiplegenomes.RAST.CDS.1894

45. oligopeptide transporting ATPase, EC 3.6.3.23, 3.A.1.5.-
   H2O [cytosol_0] + ATP [cytosol_0] + ala-L-asp-L [extracellular_0] => ADP [cytosol_0] + Phosphate [cytosol_0] + H+ [cytosol_0] + ala-L-asp-L [cytosol_0]
   Genes: Latilactobacillus_sakei_ELA214065__testmultiplegenomes.RAST.CDS.466

46. Gly-Phe ABC transporters, EC 3.A.1.5.-
   H2O [cytosol_0] + ATP [cytosol_0] + Gly-Phe [extracellular_0] => ADP [cytosol_0] + Phosphate [cytosol_0] + H+ [cytosol_0] + Gly-Phe [cytosol_0]
   Genes: Latilactobacillus_sakei_ELA214065__testmultiplegenomes.RAST.CDS.466

47. L-carnitine outward transport (H+ antiport)
   H+ [extracellular_0] + Carnitine [extracellular_0] <=> H+ [cytosol_0] + Carnitine [cytosol_0]
   Genes: Latilactobacillus_sakei_ELA214065__testmultiplegenomes.RAST.CDS.1895 or Latilactobacillus_sakei_ELA214065__testmultiplegenomes.RAST.CDS.1894

48. D-xylose transport in via proton symport
   H+ [extracellular_0] + Xylose [extracellular_0] <=> H+ [cytosol_0] + Xylose [cytosol_0]
   Genes: Latilactobacillus_sakei_ELA214065__testmultiplegenomes.RAST.CDS.899

49. D methionine transport via ABC system, EC 7.4.2.j
   H2O [cytosol_0] + ATP [cytosol_0] + D-Methionine [extracellular_0] => ADP [cytosol_0] + Phosphate [cytosol_0] + H+ [cytosol_0] + D-Methionine [cytosol_0]
   Genes: Latilactobacillus_sakei_ELA214065__testmultiplegenomes.RAST.CDS.1129 and Latilactobacillus_sakei_ELA214065__testmultiplegenomes.RAST.CDS.1128

50. Aspartate-H+ symport
   L-Aspartate [extracellular_0] + H+ [extracellular_0] <=> L-Aspartate [cytosol_0] + H+ [cytosol_0]
   Genes: Latilactobacillus_sakei_ELA214065__testmultiplegenomes.RAST.CDS.941

51. Butyro-betaine ABC transport
   H2O [cytosol_0] + ATP [cytosol_0] + Butyro-betaine [extracellular_0] => ADP [cytosol_0] + Phosphate [cytosol_0] + H+ [cytosol_0] + Butyro-betaine [cytosol_0]
   Genes: (Latilactobacillus_sakei_ELA214065__testmultiplegenomes.RAST.CDS.907 or Latilactobacillus_sakei_ELA214065__testmultiplegenomes.RAST.CDS.241) and (Latilactobacillus_sakei_ELA214065__testmultiplegenomes.RAST.CDS.906 or Latilactobacillus_sakei_ELA214065__testmultiplegenomes.RAST.CDS.242) and (Latilactobacillus_sakei_ELA214065__testmultiplegenomes.RAST.CDS.243 or Latilactobacillus_sakei_ELA214065__testmultiplegenomes.RAST.CDS.906)

52. Gly-Cys ABC transporters, EC 3.A.1.5.-
   H2O [cytosol_0] + ATP [cytosol_0] + Gly-Cys [extracellular_0] => ADP [cytosol_0] + Phosphate [cytosol_0] + H+ [cytosol_0] + Gly-Cys [cytosol_0]
   Genes: Latilactobacillus_sakei_ELA214065__testmultiplegenomes.RAST.CDS.850 or Latilactobacillus_sakei_ELA214065__testmultiplegenomes.RAST.CDS.466 or Latilactobacillus_sakei_ELA214065__testmultiplegenomes.RAST.CDS.851

53. putrescine transport via ABC system, EC 3.6.3.31
   H2O [cytosol_0] + ATP [cytosol_0] + Putrescine [extracellular_0] => ADP [cytosol_0] + Phosphate [cytosol_0] + H+ [cytosol_0] + Putrescine [cytosol_0]
   Genes: Latilactobacillus_sakei_ELA214065__testmultiplegenomes.RAST.CDS.1368 or Latilactobacillus_sakei_ELA214065__testmultiplegenomes.RAST.CDS.1367 or Latilactobacillus_sakei_ELA214065__testmultiplegenomes.RAST.CDS.1370 or Latilactobacillus_sakei_ELA214065__testmultiplegenomes.RAST.CDS.1369

54. Transport of putrescine extracellular
   Putrescine [extracellular_0] + H+ [extracellular_0] <=> H+ [cytosol_0] + Putrescine [cytosol_0]
   Genes: unknown gene

55. Xanthine ion-coupled transport, EC 2.A.40.-.-
   H+ [extracellular_0] + XAN [extracellular_0] <=> H+ [cytosol_0] + XAN [cytosol_0]
   Genes: Latilactobacillus_sakei_ELA214065__testmultiplegenomes.RAST.CDS.1811

56. oligopeptide transporting ATPase, EC 3.6.3.23, 3.A.1.5.-
   H2O [cytosol_0] + ATP [cytosol_0] + Gly-Gln [extracellular_0] => ADP [cytosol_0] + Phosphate [cytosol_0] + H+ [cytosol_0] + Gly-Gln [cytosol_0]
   Genes: Latilactobacillus_sakei_ELA214065__testmultiplegenomes.RAST.CDS.466

57. allantoin transport in via proton symport
   H+ [extracellular_0] + Allantoin [extracellular_0] <=> H+ [cytosol_0] + Allantoin [cytosol_0]
   Genes: Latilactobacillus_sakei_ELA214065__testmultiplegenomes.RAST.CDS.1222

58. riboflavin transport in via proton symport
   H+ [extracellular_0] + Riboflavin [extracellular_0] <=> H+ [cytosol_0] + Riboflavin [cytosol_0]
   Genes: Latilactobacillus_sakei_ELA214065__testmultiplegenomes.RAST.CDS.117

59. D-galactose transport in via proton symport
   H+ [extracellular_0] + Galactose [extracellular_0] <=> H+ [cytosol_0] + Galactose [cytosol_0]
   Genes: Latilactobacillus_sakei_ELA214065__testmultiplegenomes.RAST.CDS.899

60. cytosine transport in via proton symport
   H+ [extracellular_0] + Cytosine [extracellular_0] <=> H+ [cytosol_0] + Cytosine [cytosol_0]
   Genes: Latilactobacillus_sakei_ELA214065__testmultiplegenomes.RAST.CDS.1222

61. Thiamine transporter
   H+ [extracellular_0] + Thiamin [extracellular_0] <=> H+ [cytosol_0] + Thiamin [cytosol_0]
   Genes: Latilactobacillus_sakei_ELA214065__testmultiplegenomes.RAST.CDS.1222